One subsystem of AGORA2 Actinobacillus pleuropneumoniae serovar 11 str 56153, a genome-scale metabolic model of Actinobacillus pleuropneumoniae serovar 11 str 56153, version 2.01: 19 reactions and 12 genes.

- Acetyl-CoA + Butanoyl-CoA ⇌ 3-Oxohexanoyl-CoA + CoA in the cytosol. acetyl-CoA C-acyltransferase (butanoyl-CoA) (r) (EC 2.3.1.16), encoded by APPSER11_RS04650 or (APPSER11_RS04650 or DRF63_RS04710).
- Acetyl-CoA + Hexanoyl-CoA (n-C6:0CoA) ⇌ 3-Oxooctanoyl-CoA + CoA in the cytosol. acetyl-CoA C-acyltransferase (hexanoyl-CoA) (r) (EC 2.3.1.16), encoded by APPSER11_RS04650.
- Acetyl-CoA + Octanoyl-CoA (n-C8:0CoA) ⇌ 3-Oxodecanoyl-CoA + CoA in the cytosol. acetyl-CoA C-acyltransferase (octanoyl-CoA) (r) (EC 2.3.1.16), encoded by APPSER11_RS04650.
- Acetyl-CoA + Decanoyl-CoA (n-C10:0CoA) ⇌ 3-Oxododecanoyl-CoA + CoA in the cytosol. acetyl-CoA C-acyltransferase (decanoyl-CoA) (r) (EC 2.3.1.16), encoded by APPSER11_RS04650.
- Acetyl-CoA + Dodecanoyl-CoA (n-C12:0CoA) ⇌ 3-Oxotetradecanoyl-CoA + CoA in the cytosol. acetyl-CoA C-acyltransferase (dodecanoyl-CoA) (r) (EC 2.3.1.16), encoded by APPSER11_RS04650.
- Acetyl-CoA + Tetradecanoyl-CoA (n-C14:0CoA) ⇌ 3-oxopalmitoyl-CoA(4-) + CoA in the cytosol. acetyl-CoA C-acyltransferase (tetradecanoyl-CoA) (r) (EC 2.3.1.16), encoded by APPSER11_RS04650.
- H2O + O-Acylcarnitine ⇌ R total + L-Carnitine + H+ in the cytosol. O-Acylcarnitine acylhydrolase, encoded by pgl.
- Acetyl-CoA + ATP + Bicarbonate → ADP + H+ + Malonyl-CoA + phosphate in the cytosol. Acetyl Coenzyme A Carboxylase (EC 6.4.1.2), encoded by DRF63_RS10655.
- acyl carrier protein + Malonyl-CoA ⇌ CoA + Malonyl-[acyl-carrier protein] in the cytosol. Malonyl Coenzyme A-Acp Transacylase (EC 2.3.1.85), encoded by fabD or APPSER11_RS10585.
- cis,cis-11,14-eicosadienoyl-CoA + H2O → CoA + Cis,Cis-11,14-Eicosadienoic Acid + H+ in the cytosol. Acylcoa Hydrolase, Cis, Cis-11, 14-Eicosadienoyl Coenzyme A, encoded by fghA or APPSER11_RS06500.
- (13Z,16Z)-Docosadi-13,16-enoyl-CoA + H2O ⇌ CoA + 13,16-Docosadienoic acid + 2 H+ in the cytosol. (13Z,16Z)-Docosadi-13,16-enoyl-CoA hydrolase, encoded by APPSER11_RS06500 or fghA.
- H2O + Octanoyl-ACP (n-C8:0ACP) → acyl carrier protein + H+ + octanoate (n-C8:0) in the cytosol. fatty-acyl-ACP hydrolase (EC 3.1.2.21), encoded by APPSER11_RS06500 or fghA.
- acyl carrier protein + Acetyl-CoA ⇌ Acetyl-ACP + CoA in the cytosol. Acetyl Coenzyme A Acp Transacylase (EC 2.3.1.38), encoded by APPSER11_RS07455 and unknown gene.
- Decanoyl-ACP (n-C10:0ACP) + H2O ⇌ acyl carrier protein + caprate + H+ in the cytosol. fatty-acyl-ACP hydrolase, encoded by fghA or APPSER11_RS06500.
- (S)-3-Hydroxyacyl-CoA + NAD+ ⇌ 3-Oxoacyl-CoA + H+ + NADH in the cytosol. (3S)-3-Hydroxyacyl-CoA:NAD+ oxidoreductase, encoded by APPSER11_RS04655.
- clupanodonyl CoA + H2O → clupanodonic acid + CoA + H+ in the cytosol. Palmitoyl Coenzyme A Hydrolase (EC 3.1.2.2), encoded by fghA or APPSER11_RS06500.
- 11Z,14Z,17Z-Eicosatrienoyl Coenzyme A + H2O → 11,14,17-Eicosatrienoic acid + CoA + H+ in the cytosol. Palmitoyl Coenzyme A Hydrolase (EC 3.1.2.2), encoded by fghA or APPSER11_RS06500.
- adrenyl coenzyme A + H2O → adrenic acid + CoA + H+ in the cytosol. Palmitoyl Coenzyme A Hydrolase (EC 3.1.2.2), encoded by fghA or APPSER11_RS06500.
- O2 + Palmitoyl-CoA (n-C16:0CoA) + All-trans-Retinol → Retinyl Palmitate + CoA + H2O in the cytosol. Palmitoyl-CoA:retinol O-acyltransferase, encoded by APPSER11_RS03420 or WP_005604046.1.

Genes: APPSER11_RS04650, DRF63_RS04710, pgl, DRF63_RS10655, APPSER11_RS07455, fghA, APPSER11_RS06500, APPSER11_RS04655, fabD, APPSER11_RS10585, APPSER11_RS03420, WP_005604046.1

Subsystem: Fatty acid oxidation